ppGpp biosynthesis in an organism or community that the file does not name
Subsystem of Generated from BioCyc Pathway/Genome Database (streppneumo/isp), a genome-scale metabolic model of an organism or community that the file does not name. It holds 5 reactions.
The model file names no subsystems; reactions are grouped by the subsystem or pathway that their identifiers have in BiGG, VMH, KEGG or MetaCyc, so a group may be only a fragment of its pathway.

- pppGpp: C10H12N5O20P5 + H2O: H2O → H+: H + GTP: C10H12N5O14P3 + diphosphate: HO7P2 in the CCO-CYTOSOL. guanosine 3'-diphosphate 5'-triphosphate 3'-diphosphatase, no gene assigned.
- GTP: C10H12N5O14P3 + ATP: C10H12N5O13P3 → pppGpp: C10H12N5O20P5 + AMP: C10H12N5O7P in the CCO-CYTOSOL. ATP:GTP 3'-pyrophosphotransferase, no gene assigned.
- H2O: H2O + pppGpp: C10H12N5O20P5 → H+: H + phosphate: HO4P + ppGpp: C10H12N5O17P4 in the CCO-CYTOSOL. Guanosine 3'-diphosphate 5'-triphosphate 5'-phosphohydrolase, no gene assigned.
- ppGpp: C10H12N5O17P4 + H2O: H2O → H+: H + diphosphate: HO7P2 + GDP: C10H12N5O11P2 in the CCO-CYTOSOL. Guanosine-3',5'-bis(diphosphate) 3'-pyrophosphohydrolase, no gene assigned.
- ATP: C10H12N5O13P3 + GDP: C10H12N5O11P2 → AMP: C10H12N5O7P + ppGpp: C10H12N5O17P4 in the CCO-CYTOSOL. GDP diphosphokinase, no gene assigned.